oleate beta-oxidation in an organism or community that the file does not name
Subsystem of GCA_025147485.1 (dienerlab/2026_strain_course), a genome-scale metabolic model of an organism or community that the file does not name. It holds 33 reactions and 3 genes.

1. Butanoate:CoA ligase (AMP-forming) (rxn00873_c0), EC 6.2.1.2, 6.2.1.3
   ATP + CoA + Butyrate → H+ + AMP + PPi + Butyryl-CoA  (cytosol)
   Genes: CP102263_1_461 or CP102263_1_597 or CP102263_1_758

2. Palmitate:CoA ligase (AMP-forming) (rxn00947_c0), EC 6.2.1.2, 6.2.1.3
   ATP + CoA + Palmitate → H+ + AMP + PPi + Palmitoyl-CoA  (cytosol)
   Genes: CP102263_1_461 or CP102263_1_597 or CP102263_1_758

3. FACOAL140(ISO) (rxn05247_c0), EC 6.2.1.2, 6.2.1.3
   ATP + CoA + fa1 → AMP + PPi + fa1coa  (cytosol)
   Genes: CP102263_1_461 or CP102263_1_597 or CP102263_1_758

4. FACOAL150(anteiso) (rxn05248_c0), EC 6.2.1.2, 6.2.1.3
   ATP + CoA + fa4 → AMP + PPi + fa4coa  (cytosol)
   Genes: CP102263_1_461 or CP102263_1_597 or CP102263_1_758

5. FACOAL150(ISO) (rxn05249_c0), EC 6.2.1.2, 6.2.1.3
   ATP + CoA + fa3 → AMP + PPi + fa3coa  (cytosol)
   Genes: CP102263_1_461 or CP102263_1_597 or CP102263_1_758

6. FACOAL160(ISO) (rxn05250_c0), EC 6.2.1.2, 6.2.1.3
   ATP + CoA + fa6 → AMP + PPi + fa6coa  (cytosol)
   Genes: CP102263_1_461 or CP102263_1_597 or CP102263_1_758

7. FACOAL170(anteiso) (rxn05251_c0), EC 6.2.1.2, 6.2.1.3
   ATP + CoA + fa12 → AMP + PPi + fa12coa  (cytosol)
   Genes: CP102263_1_461 or CP102263_1_597 or CP102263_1_758

8. FACOAL170(ISO) (rxn05252_c0), EC 6.2.1.2, 6.2.1.3
   ATP + CoA + fa11 → AMP + PPi + fa11coa  (cytosol)
   Genes: CP102263_1_461 or CP102263_1_597 or CP102263_1_758

9. acyl-coenzyme A ligase (rxn05736_c0), EC 6.2.1.2, 6.2.1.3
   ATP + CoA + Myristic acid → H+ + AMP + PPi + Myristoyl-CoA  (cytosol)
   Genes: CP102263_1_461 or CP102263_1_597 or CP102263_1_758

10. fatty-acid-CoA ligase (decanoate transport via vectoral Co-A coupling) (rxn08448_c0), EC 6.2.1.2, 6.2.1.3
   ATP [cytosol] + CoA [cytosol] + H+ [extracellular space] + Decanoate [extracellular space] → 2 H+ [cytosol] + AMP [cytosol] + PPi [cytosol] + Decanoyl-CoA [cytosol]
   Genes: CP102263_1_461 or CP102263_1_597 or CP102263_1_758

11. fatty-acid-CoA ligase (dodecanoate transport via vectoral Co-A coupling) (rxn08449_c0), EC 6.2.1.2, 6.2.1.3
   ATP [cytosol] + CoA [cytosol] + H+ [extracellular space] + ddca [extracellular space] → 2 H+ [cytosol] + AMP [cytosol] + PPi [cytosol] + Lauroyl-CoA [cytosol]
   Genes: CP102263_1_461 or CP102263_1_597 or CP102263_1_758

12. fatty-acid-CoA ligase (tetradecanoate transport via vectoral Co-A coupling) (rxn08450_c0), EC 6.2.1.2, 6.2.1.3
   ATP [cytosol] + CoA [cytosol] + H+ [extracellular space] + Myristic acid [extracellular space] → 2 H+ [cytosol] + AMP [cytosol] + PPi [cytosol] + Myristoyl-CoA [cytosol]
   Genes: CP102263_1_461 or CP102263_1_597 or CP102263_1_758

13. fatty-acid-CoA ligase (tetradecenoate transport via vectoral Co-A coupling) (rxn08451_c0), EC 6.2.1.2, 6.2.1.3
   ATP [cytosol] + CoA [cytosol] + H+ [extracellular space] + tetradecenoate [extracellular space] → H+ [cytosol] + AMP [cytosol] + PPi [cytosol] + Tetradecenoyl-CoA [cytosol]
   Genes: CP102263_1_461 or CP102263_1_597 or CP102263_1_758

14. fatty-acid-CoA ligase (hexadecanoate transport via vectoral Co-A coupling) (rxn08452_c0), EC 6.2.1.2, 6.2.1.3
   ATP [cytosol] + CoA [cytosol] + H+ [extracellular space] + Palmitate [extracellular space] → 2 H+ [cytosol] + AMP [cytosol] + PPi [cytosol] + Palmitoyl-CoA [cytosol]
   Genes: CP102263_1_461 or CP102263_1_597 or CP102263_1_758

15. fatty-acid-CoA ligase (hexadecenoate transport via vectoral Co-A coupling) (rxn08453_c0), EC 6.2.1.2, 6.2.1.3
   ATP [cytosol] + CoA [cytosol] + H+ [extracellular space] + hexadecenoate [extracellular space] → H+ [cytosol] + AMP [cytosol] + PPi [cytosol] + Hexadecenoyl-CoA [cytosol]
   Genes: CP102263_1_461 or CP102263_1_597 or CP102263_1_758

16. fatty-acid-CoA ligase (octadecanoate transport via vectoral Co-A coupling) (rxn08454_c0), EC 6.2.1.2, 6.2.1.3
   ATP [cytosol] + CoA [cytosol] + H+ [extracellular space] + ocdca [extracellular space] → 2 H+ [cytosol] + AMP [cytosol] + PPi [cytosol] + strcoa [cytosol]
   Genes: CP102263_1_461 or CP102263_1_597 or CP102263_1_758

17. fatty-acid-CoA ligase (octadecenoate transport via vectoral Co-A coupling) (rxn08455_c0), EC 6.2.1.2, 6.2.1.3
   ATP [cytosol] + CoA [cytosol] + H+ [extracellular space] + octadecenoate [extracellular space] → H+ [cytosol] + AMP [cytosol] + PPi [cytosol] + Octadecenoyl-CoA [cytosol]
   Genes: CP102263_1_461 or CP102263_1_597 or CP102263_1_758

18. fatty-acid-CoA ligase (hexanoate transport via vectoral Co-A coupling) (rxn08456_c0), EC 6.2.1.2, 6.2.1.3
   ATP [cytosol] + CoA [cytosol] + H+ [extracellular space] + Hexanoate [extracellular space] → 2 H+ [cytosol] + AMP [cytosol] + PPi [cytosol] + Hexanoyl-CoA [cytosol]
   Genes: CP102263_1_461 or CP102263_1_597 or CP102263_1_758

19. fatty-acid-CoA ligase (octanoate transport via vectoral Co-A coupling) (rxn08457_c0), EC 6.2.1.2, 6.2.1.3
   ATP [cytosol] + CoA [cytosol] + H+ [extracellular space] + octanoate [extracellular space] → 2 H+ [cytosol] + AMP [cytosol] + PPi [cytosol] + Octanoyl-CoA [cytosol]
   Genes: CP102263_1_461 or CP102263_1_597 or CP102263_1_758

20. octanoyl-CoA ligase (rxn09444_c0), EC 6.2.1.2, 6.2.1.3
   ATP + CoA + octanoate → H+ + AMP + PPi + Octanoyl-CoA  (cytosol)
   Genes: CP102263_1_461 or CP102263_1_597 or CP102263_1_758

21. fatty-acid--CoA ligase (octadecynoate) (rxn09447_c0), EC 6.2.1.2, 6.2.1.3
   ATP + CoA + octadecynoate → AMP + PPi + Octadecynoyl-CoA  (cytosol)
   Genes: CP102263_1_461 or CP102263_1_597 or CP102263_1_758

22. acyl-coenzyme A ligase (rxn09449_c0), EC 6.2.1.2, 6.2.1.3
   ATP + CoA + ocdca → H+ + AMP + PPi + strcoa  (cytosol)
   Genes: CP102263_1_461 or CP102263_1_597 or CP102263_1_758

23. acyl-coenzyme A ligase (rxn09452_c0), EC 6.2.1.2, 6.2.1.3
   ATP + CoA + ddca → H+ + AMP + PPi + Lauroyl-CoA  (cytosol)
   Genes: CP102263_1_461 or CP102263_1_597 or CP102263_1_758

24. fatty-acid--CoA ligase (decanoate), peroxisomal (rxn09453_c0), EC 6.2.1.2, 6.2.1.3
   ATP + CoA + Decanoate → H+ + AMP + PPi + Decanoyl-CoA  (cytosol)
   Genes: CP102263_1_461 or CP102263_1_597 or CP102263_1_758

25. fatty-acid--CoA ligase (Iso-C16:1) (rxn10019_c0), EC 6.2.1.2, 6.2.1.3
   ATP + CoA + Fatty acid (Iso-C16:1) ⇌ H+ + AMP + PPi + Iso-C16:1 CoA  (cytosol)
   Genes: CP102263_1_461 or CP102263_1_597 or CP102263_1_758

26. fatty-acid--CoA ligase (anteiso-C17:1) (rxn10020_c0), EC 6.2.1.2, 6.2.1.3
   ATP + CoA + Fatty acid (Anteiso-C17:1) ⇌ H+ + AMP + PPi + Anteiso-C17:1 CoA  (cytosol)
   Genes: CP102263_1_461 or CP102263_1_597 or CP102263_1_758

27. fatty-acid--CoA ligase (Iso-C17:1) (rxn10021_c0), EC 6.2.1.2, 6.2.1.3
   ATP + CoA + Fatty acid (Iso-C17:1) ⇌ H+ + AMP + PPi + Iso-C17:1 CoA  (cytosol)
   Genes: CP102263_1_461 or CP102263_1_597 or CP102263_1_758

28. fatty-acid--CoA ligase (Iso-C14:0) (rxn10404_c0), EC 6.2.1.2, 6.2.1.3
   ATP + CoA + fa1 → AMP + PPi + Iso-C14:0 CoA  (cytosol)
   Genes: CP102263_1_461 or CP102263_1_597 or CP102263_1_758

29. fatty-acid--CoA ligase (anteiso-C15:0) (rxn10405_c0), EC 6.2.1.2, 6.2.1.3
   ATP + CoA + fa4 → AMP + PPi + Anteiso-C15:0 CoA  (cytosol)
   Genes: CP102263_1_461 or CP102263_1_597 or CP102263_1_758

30. fatty-acid--CoA ligase (Iso-C15:0) (rxn10406_c0), EC 6.2.1.2, 6.2.1.3
   ATP + CoA + fa3 → AMP + PPi + Iso-C15:0 CoA  (cytosol)
   Genes: CP102263_1_461 or CP102263_1_597 or CP102263_1_758

31. fatty-acid--CoA ligase (Iso-C16:0) (rxn10407_c0), EC 6.2.1.2, 6.2.1.3
   ATP + CoA + fa6 → AMP + PPi + Iso-C16:0 CoA  (cytosol)
   Genes: CP102263_1_461 or CP102263_1_597 or CP102263_1_758

32. fatty-acid--CoA ligase (Iso-C17:0) (rxn10409_c0), EC 6.2.1.2, 6.2.1.3
   ATP + CoA + fa11 → AMP + PPi + Iso-C17:0 CoA  (cytosol)
   Genes: CP102263_1_461 or CP102263_1_597 or CP102263_1_758

33. acyl coa transferase (c18:1(c9)) (rxn12282_c0), EC 6.2.1.2, 6.2.1.3
   ATP + CoA + Oleate → H+ + AMP + PPi + cis-octadec-9-enoyl-coa  (cytosol)
   Genes: CP102263_1_461 or CP102263_1_597 or CP102263_1_758

Genes: CP102263_1_461, CP102263_1_597, CP102263_1_758